AGORA2 Escherichia coli ARS4 2123: ROS detoxification
Organism: Escherichia coli ARS4 2123
3 reactions and 8 genes.

- 2 H+ + 2 superoxide -> Hydrogen peroxide + O2 in the cytosol. Superoxide Dismutase (EC 1.15.1.1), encoded by ECARS42123_RS03040 or (WP_000007283.1 or ECARS42123_RS14140) or ECARS42123_RS14180 or WP_001298528.1.
- Hydrogen peroxide + Reduced thioredoxin -> 2 H2O + Oxidized thioredoxin in the cytosol. hydrogen peroxide reductase (thioredoxin) (EC 1.11.1.7), encoded by ECARS42123_RS03620.
- 2 Hydrogen peroxide -> 2 H2O + O2 in the cytosol. Hydrogen-Peroxide:Hydrogen-Peroxide Oxidoreductase Ec:1.11.1.6, encoded by (ECARS42123_RS02850 or ECARS42123_RS13780) or (ECARS42123_RS13780 or ECARS42123_RS02850).